Riboflavin metabolism in Lactobacillus johnsonii
Subsystem of Lactobacillus johnsonii strain 770_LJOH (Tjmoutinho/Lactobacillus), a genome-scale metabolic model of Lactobacillus johnsonii. It holds 3 reactions and 2 genes.
The model file names no subsystems; reactions are grouped by the subsystem or pathway that their identifiers have in BiGG, VMH, KEGG or MetaCyc, so a group may be only a fragment of its pathway.

reaction | equation | compartment | EC | gene rule | PMID
ATP:riboflavin 5'-phosphotransferase | ATP + Riboflavin <=> ADP + FMN + H+ | cytosol | 2.7.1.26 | 33959_._145_._peg_._847 and 33959_._145_._peg_._847 | -
ATP:FMN adenylyltransferase | ATP + FMN => PPi + FAD | cytosol | 2.7.7.2 | 33959_._145_._peg_._847 and 33959_._145_._peg_._847 | -
5-amino-6-(D-ribitylamino)uracil butanedionetransferase | 4--1-D-Ribitylamino-5-aminouracil + 3-4-dihydroxy-2-butanone4-phosphate <=> 2 H2O + Phosphate + H+ + 6-7-Dimethyl-8--1-D-ribityllumazine | cytosol | 2.5.1.78 | 33959_._145_._peg_._1682 | -